M13_S155.asm1 (Gibbons-Lab/2023_cdiff_venturelli), a genome-scale metabolic model of an organism or community that the file does not name: subsystems with one or two reactions
The model file names no subsystems; reactions are grouped by the subsystem or pathway that their identifiers have in BiGG, VMH, KEGG or MetaCyc, so a group may be only a fragment of its pathway.

- 2 trans 4 cis decadienoyl CoA + H+ + Nicotinamide adenine dinucleotide phosphate - reduced -> Trans-Dec-2-enoyl-CoA + Nicotinamide adenine dinucleotide phosphate in the cytosol. 2 4 dienoyl CoA reductase, encoded by M13_S155_k141_84_156.
- 4 H+ + Hexadecanoate (n-C16:0) + Malonyl CoA + 3 Nicotinamide adenine dinucleotide phosphate - reduced + O2 -> CO2 + Coenzyme A + 3 H2O + 3 Nicotinamide adenine dinucleotide phosphate + Octadecenoate (n-C18:1) in the cytosol. Fatty acid synthase  n C181, no gene assigned.
Subsystem: Fatty Acid Metabolism

- 2-Oxoglutarate + H+ + Isochorismate <-> 2-Succinyl-6-hydroxy-2,4-cyclohexadiene-1-carboxylate + CO2 + Pyruvate in the cytosol. 2 succinyl 6 hydroxy 2 4 cyclohexadiene 1 carboxylate synthase (EC 2.2.1.9, 2.5.1.64, 4.1.1.71, 4.1.3.-, 4.2.99.20), no gene assigned.
- All-trans-Heptaprenyl diphosphate + Isopentenyl diphosphate -> All-trans-Octaprenyl diphosphate + Diphosphate in the cytosol. R05611, no gene assigned.
Subsystem: Ubiquinone and other terpenoid-quinone biosynthesis

- (S)-3-Methyl-2-oxopentanoate + H+ -> 2 methylbutyraldehyde + CO2 in the cytosol. 3 Methyl 2 oxopentanoate decarboxylase (EC 4.1.1.72), no gene assigned.
Subsystem: Complex Alcohol Metabolism

- 4-Aminobutanoate [periplasm] + ATP [cytosol] + H2O [cytosol] -> 4-Aminobutanoate [cytosol] + ADP [cytosol] + H+ [cytosol] + Phosphate [cytosol]. GABA transport via ABC system  periplasm, encoded by M13_S155_k141_50_210.
Subsystem: Transport, ABC system

- 4-Hydroxyphenylacetaldehyde + H2O + Nicotinamide adenine dinucleotide <-> 4-Hydroxyphenylacetate + 2 H+ + Nicotinamide adenine dinucleotide - reduced in the cytosol. Aldehyde dehydrogenase  4 hydroxyphenylacetaldehyde  NAD (EC 1.2.1.53), encoded by M13_S155_k141_143_131.
Subsystem: Aromatic Acid Breakdown

- H2O + Salicin 6-phosphate <-> 2-(Hydroxymethyl)phenol + Beta D glucose 6 phosphate in the cytosol. Salicin 6-phosphate glucohydrolase, encoded by M13_S155_k141_43_34.
Subsystem: Energy Production and Conversion

- Nicotinamide adenine dinucleotide + Palmitoyl-CoA (n-C16:0CoA) <-> H+ + Trans-Hexadec-2-enoyl-CoA + Nicotinamide adenine dinucleotide - reduced in the cytosol. Acyl-CoA dehydrogenase (hexadecanoyl-CoA), encoded by M13_S155_k141_50_70.
Subsystem: Lipids

- FMN C17H19N4O9P + H2O -> Phosphate + Riboflavin C17H20N4O6 in the cytosol. Acid phosphatase (FMN) (EC 3.1.3.102, 3.1.3.2), encoded by M13_S155_k141_85_47.
Subsystem: Riboflavin metabolism

- ADPglucose + H2O -> AMP + D-Glucose 1-phosphate + 2 H+ in the cytosol. ADPglucose diphosphatase (EC 3.6.1.13, 3.6.1.21, 3.6.1.9), encoded by M13_S155_k141_7_59.
Subsystem: Nucleotides

- 2-Aminoethylphosphonate + Pyruvate -> Phosphonoacetaldehyde + L-Alanine + H+ in the cytosol. 2 aminoethylphosphonate pyruvate transaminase (EC 2.6.1.37), encoded by M13_S155_k141_43_208 and M13_S155_k141_50_133.
- Phosphonoacetaldehyde + H2O -> Acetaldehyde + Phosphate in the cytosol. Phosphonoacetaldehyde hydrolase (EC 3.11.1.1), encoded by M13_S155_k141_43_208.
Subsystem: aminophosphonate metabolism

- 5-amino-1-(5-phospho-D-ribosyl)imidazole + H2O -> 4-Amino-5-hydroxymethyl-2-methylpyrimidine + Glycolaldehyde + 0.5 O2 + Phosphate in the cytosol. 4 amino 5 hydroxymethyl 2 methylpyrimidine synthetase, encoded by M13_S155_k141_134_71.
- Fe2+ + Protoporphyrin -> 2 H+ + Protoheme in the cytosol. Heme B synthesis reaction (EC 4.99.1.1), no gene assigned.
Subsystem: Coenzymes and prosthetic groups

- 5-amino-1-(5-phospho-D-ribosyl)imidazole + CO2 <-> 5-amino-1-(5-phospho-D-ribosyl)imidazole-4-carboxylate + H+ in the cytosol. Phosphoribosylaminoimidazole carboxylase (EC 4.1.1.21), encoded by M13_S155_k141_13_191.
Subsystem: IMP Biosynthesis

- L-Aspartate + Nicotinamide adenine dinucleotide -> 2 H+ + Iminoaspartate + Nicotinamide adenine dinucleotide - reduced in the cytosol. L-aspartate oxidase (EC 1.4.1.21), encoded by M13_S155_k141_134_191.
- L-Aspartate + Nicotinamide adenine dinucleotide phosphate -> 2 H+ + Iminoaspartate + Nicotinamide adenine dinucleotide phosphate - reduced in the cytosol. L-aspartate oxidase (EC 1.4.1.21), encoded by M13_S155_k141_134_191.
Subsystem: Nicotinate and nicotinamide metabolism

- Betaine aldehyde + H2O + Nicotinamide adenine dinucleotide phosphate -> Glycine betaine + 2 H+ + Nicotinamide adenine dinucleotide phosphate - reduced in the cytosol. Betaine-aldehyde dehydrogenase (EC 1.2.1.8), no gene assigned.
- Putrescine + Pyruvate -> 4-Aminobutanal + L-Alanine in the cytosol. Putrescine Transaminase  pyruvate, no gene assigned.
Subsystem: Alternate Carbon and Nitrogen source, Amines and Polyamines Metabolism

- Coenzyme A + 4 H+ + O-Succinylbenzoyl-CoA <-> Benzoyl-CoA + Succinyl-CoA in the cytosol. Benzoylsuccinyl-CoA thiolase, no gene assigned.
- Benzoate + 4 H+ + Succinyl-CoA <-> Benzoyl-CoA + Succinate in the cytosol. Succinyl:benzoate CoA transferase, no gene assigned.
Subsystem: Aromatic Compound degradation

- Acetoacetate + Butanoyl-CoA -> Acetoacetyl-CoA + Butyrate (n-C4:0) in the cytosol. BUTCT2, encoded by M13_S155_k141_84_123 and M13_S155_k141_84_124.
Subsystem: Lysine degradation

- 2 Hydrogen peroxide -> 2 H2O + O2 in the cytosol. Catalase (EC 1.11.1.21, 1.11.1.6), encoded by M13_S155_k141_119_51.
- 2 H+ + 2 Superoxide anion -> Hydrogen peroxide + O2 in the cytosol. Superoxide dismutase (EC 1.15.1.1), encoded by M13_S155_k141_7_209.
Subsystem: ROS Detoxification

- Choline + Nicotinamide adenine dinucleotide -> Betaine aldehyde + H+ + Nicotinamide adenine dinucleotide - reduced in the cytosol. Choline dehydrogenase (EC 1.1.1.1), encoded by M13_S155_k141_43_111.
Subsystem: Other Amino Acid Metabolism

- D-Alanyl-D-alanine + H2O -> 2 D-Alanine in the extracellular space. D alanyl aminopeptidase (EC 3.4.13.22), encoded by M13_S155_k141_105_107.
- L Methionine S oxide + Reduced thioredoxin -> H2O + L-Methionine + Oxidized thioredoxin in the cytosol. L methionine S oxide reductase  trdrd (EC 1.8.4.13, 1.8.4.14), encoded by M13_S155_k141_143_90.
Subsystem: Amino acids and related molecules

- 4-aminobenzoate-glutamate + H2O + H+ <-> 4-Aminobenzoate + D-Glutamate in the cytosol. DACL, encoded by M13_S155_k141_31_129 or M13_S155_k141_43_197.
Subsystem: Folate biosynthesis

- ATP + Coenzyme A + Hexadecanoate (n-C16:0) -> AMP + Palmitoyl-CoA (n-C16:0CoA) + Diphosphate in the cytosol. Fatty acid  CoA ligase  hexadecanoate (EC 6.2.1.3), encoded by M13_S155_k141_43_147.
- ATP + Coenzyme A + Octadecenoate (n-C18:1) -> AMP + Octadecenoyl-CoA (n-C18:1CoA) + Diphosphate in the cytosol. Fatty acid  CoA ligase  octadecenoate, encoded by M13_S155_k141_43_147.
Subsystem: Fatty acid activation

- Flavin adenine dinucleotide reduced + Menaquinone 8 -> Flavin adenine dinucleotide oxidized + Menaquinol 8 in the cytosol. Menaquinone:FAD oxidoreductase, encoded by M13_S155_k141_100_54.
Subsystem: Energy Metabolism

- Formate + Nicotinamide adenine dinucleotide -> CO2 + Nicotinamide adenine dinucleotide - reduced in the cytosol. Formate dehydrogenase (EC 1.2.1.2), encoded by M13_S155_k141_53_144 or M13_S155_k141_53_145.
Subsystem: Methane metabolism

- Iron (Fe3+) + Pyoverdine P putida specific <-> Ferrypyoverdine P putida KT2440 specific in the extracellular space. Ferripyoverdine complex formation  P putida KT2440 specific, spontaneous (no gene).
Subsystem: Iron uptake and metabolism

- Farnesyl diphosphate + Isopentenyl diphosphate -> Geranylgeranyl diphosphate + Diphosphate in the cytosol. Farnesyltranstransferase (EC 2.5.1.29), encoded by M13_S155_k141_144_103.
- Acetoacetyl-CoA + Acetyl-CoA + H2O -> Coenzyme A + H+ + Hydroxymethylglutaryl CoA in the cytosol. Hydroxymethylglutaryl CoA synthase (EC 2.3.3.10), no gene assigned.
Subsystem: Cholesterol metabolism

- 4-Aminobutanoate [cytosol] + L-Glutamate [extracellular space] <-> 4-Aminobutanoate [extracellular space] + L-Glutamate [cytosol]. 4-aminobutyrate/glutamate antiport, encoded by M13_S155_k141_84_59.
Subsystem: Putative Transporters

- ATP + (R)-Glycerate -> 3-Phospho-D-glycerate + ADP + H+ in the cytosol. Glycerate kinase (EC 2.7.1.31), encoded by M13_S155_k141_43_29.
Subsystem: Glyoxylate Metabolism

- Reduced glutathione + H2O -> Cys Gly + L-Glutamate in the cytosol. Glutathione hydralase (periplasmic) (EC 3.4.19.13), encoded by M13_S155_k141_97_37.
Subsystem: Glutathione metabolism

- 2 H+ + Hydroxylamine + Nicotinamide adenine dinucleotide - reduced <-> H2O + Nicotinamide adenine dinucleotide + Ammonium in the cytosol. Hydroxylamine reductase (EC 1.7.1.10, 1.7.99.1), encoded by M13_S155_k141_143_92.
- Reduced ferredoxin + 2 H+ + Nitrate -> Oxidized ferredoxin + H2O + Nitrite in the cytosol. NAR_syn_2, encoded by M13_S155_k141_143_104.
Subsystem: Nitrite metabolism

- All trans Hexaprenyl diphosphate + Isopentenyl diphosphate -> All-trans-Heptaprenyl diphosphate + Diphosphate in the cytosol. Trans-hexaprenyltranstransferase (EC 2.5.1.-), no gene assigned.
Subsystem: Teichoic acid biosynthesis

- Mercaptopyruvate + Sulfite -> Pyruvate + Thiosulfate in the cytosol. 3-Mercaptopyruvate:Cyanide Sulfurtransferase, encoded by M13_S155_k141_13_12 or M13_S155_k141_97_38.
Subsystem: Sulfite metabolism

- Isocitrate + Nicotinamide adenine dinucleotide <-> 2-Oxoglutarate + CO2 + Nicotinamide adenine dinucleotide - reduced in the cytosol. Isocitrate dehydrogenase (NAD) (EC 1.1.1.286, 1.1.1.41), encoded by M13_S155_k141_50_41.
Subsystem: Citrate cycle (TCA cycle)

- Geranylgeranyl diphosphate + 7 Isopentenyl diphosphate + H+ -> 7 Diphosphate + Undecaprenyl diphosphate in the cytosol. IPDPUDCT, no gene assigned.
Subsystem: Polyprenyl Metabolism

- Acetyl-CoA + 20 H+ + 7 Malonyl CoA + 14 Nicotinamide adenine dinucleotide phosphate - reduced -> 7 CO2 + 8 Coenzyme A + 6 H2O + Hexadecanoate (n-C16:0) + 14 Nicotinamide adenine dinucleotide phosphate in the cytosol. B-ketoacyl synthetase (palmitate, n-C16:0) (EC 2.3.1.41, 2.3.1.85), encoded by M13_S155_k141_66_9.
Subsystem: Fatty acid elongation

- L-Methionine <-> D-Methionine in the cytosol. METRR, encoded by M13_S155_k141_100_70 or M13_S155_k141_103_52 or M13_S155_k141_43_238.
Subsystem: Cysteine and methionine metabolism

- Dihydroxyacetone phosphate -> Methylglyoxal + Phosphate in the cytosol. Methylglyoxal synthase (EC 4.2.3.3), encoded by M13_S155_k141_144_156 (can also be spontaneous).
Subsystem: Methylglyoxal Metabolism

- DTTP + Nicotinamide adenine dinucleotide <-> DTDP + Nicotinamide adenine dinucleotide phosphate + H+ in the cytosol. NAD kinase dTTP, no gene assigned.
Subsystem: Nucleotide Metabolism

- ATP + Deamino-NAD+ + L-Glutamine + H2O -> AMP + L-Glutamate + H+ + Nicotinamide adenine dinucleotide + Diphosphate in the cytosol. Nicotinate-mononucleotide adenylyltransferase (EC 6.3.5.1), encoded by M13_S155_k141_50_79.
Subsystem: NAD Metabolism

- Nitrite [cytosol] <-> Nitrite [extracellular space]. Nitrite transport, extracellular, encoded by M13_S155_k141_143_157 or M13_S155_k141_53_194.
- Zinc [extracellular space] -> Zinc [cytosol]. Cation Diffusion Facilitator (Cdf) Tcdb:2.A.4.2.3, encoded by M13_S155_k141_103_222 or M13_S155_k141_118_59 or M13_S155_k141_143_43 or M13_S155_k141_144_196 or M13_S155_k141_43_226 or M13_S155_k141_53_96 or M13_S155_k141_71_107.
Subsystem: Channel-type facilitator

- H+ + Ammonia <-> Ammonium in the cytosol. Ammomnium proton dissociation, spontaneous (no gene).
Subsystem: Other

- ATP + H2O -> ADP + H+ + Phosphate in the cytosol. Nucleoside-triphosphatase (ATP) (EC 3.6.1.15, 3.6.1.3, 3.6.1.5, 3.6.1.8, 3.6.3.1, 3.6.3.10, 3.6.3.11, 3.6.3.12, 3.6.3.14, 3.6.3.15, 3.6.3.16, 3.6.3.17, 3.6.3.18, 3.6.3.19, 3.6.3.2, 3.6.3.20, 3.6.3.21, 3.6.3.22, 3.6.3.23, 3.6.3.24, 3.6.3.25, 3.6.3.26, 3.6.3.27, 3.6.3.28, 3.6.3.29, 3.6.3.3, 3.6.3.30, 3.6.3.31, 3.6.3.32, 3.6.3.33, 3.6.3.34, 3.6.3.35, 3.6.3.36, 3.6.3.37, 3.6.3.38, 3.6.3.39, 3.6.3.4, 3.6.3.40, 3.6.3.41, 3.6.3.42, 3.6.3.43, 3.6.3.44, 3.6.3.46, 3.6.3.47, 3.6.3.48, 3.6.3.49, 3.6.3.5, 3.6.3.50, 3.6.3.51, 3.6.3.52, 3.6.3.53, 3.6.3.54, 3.6.3.6, 3.6.3.7, 3.6.3.8, 3.6.3.9, 3.6.4.1, 3.6.4.10, 3.6.4.11, 3.6.4.12, 3.6.4.13, 3.6.4.2, 3.6.4.3, 3.6.4.4, 3.6.4.5, 3.6.4.6, 3.6.4.7, 3.6.4.8, 3.6.4.9), encoded by M13_S155_k141_134_93 or M13_S155_k141_53_180.
- ATP + H2O -> ADP + H+ + Phosphate in the cytosol. ATP maintenance requirement (EC 3.6.1.15, 3.6.1.3, 3.6.1.5), no gene assigned.
Subsystem: Biomass and maintenance functions

- H+ + Oxalate -> CO2 + Formate in the cytosol. Oxalate decarboxylase (EC 4.1.1.2), encoded by M13_S155_k141_143_186.
Subsystem: Photorespiration/Glyoxylate Degredation

- D-4'-Phosphopantothenate + ATP + L-Cysteine -> N-((R)-4-Phosphopantothenoyl)-L-cysteine + AMP + H+ + Diphosphate in the cytosol. 4'-Phosphopantothenate:L-cysteine ligase (EC 6.3.2.5), encoded by M13_S155_k141_84_35.
Subsystem: CoA Biosynthesis

- Alpha-D-Ribose 5-phosphate + Uracil -> H2O + Pseudouridine 5 phosphate in the cytosol. Pseudouridylate synthase, no gene assigned.
Subsystem: Translation

- H2O + UDP-N-acetyl-D-glucosamine <-> N-Acetyl-D-mannosamine + H+ + UDP in the cytosol. UDP-N-acetyl-D-glucosamine 2-epimerase (Hydrolysis) (EC 3.2.1.183, 5.1.3.14, 5.1.3.7), encoded by M13_S155_k141_118_2.
Subsystem: Aminosugar metabolism

- H+ + Nicotinamide adenine dinucleotide - reduced + UDP-N-acetyl-3-O-(1-carboxyvinyl)-D-glucosamine -> Nicotinamide adenine dinucleotide + UDP-N-acetylmuramate in the cytosol. UAGHD, encoded by M13_S155_k141_53_193.
Subsystem: Amino sugar and nucleotide sugar metabolism